# Ether lipid metabolism - Rhodococcus erythropolis PR4
KEGG pathway rer00565
Organism: Rhodococcus erythropolis PR4 (Prokaryotes > Bacteria > Actinomycetota > Rhodococcus)
Genes are placed on KEGG's reference pathway by orthology. The organism may not use every step.
Class: Metabolism > Lipid metabolism

Reactions
- O-1-Alk-1-enyl-2-acyl-sn-glycero-3-phosphoethanolamine => 1-Alkenyl-2-acylglycerol. O-1-Alk-1-enyl-2-acyl-sn-glycero-3-phosphoethanolamine + H2O <=> 1-Alkenyl-2-acylglycerol + Ethanolamine phosphate (R07381, EC 3.1.4.3). Catalysed by phospholipase C: plc (RER_56920).
- Acylglycerone phosphate => O-Alkylglycerone phosphate. Acylglycerone phosphate + Long-chain alcohol <=> O-Alkylglycerone phosphate + Long-chain acid anion (R04311, EC 2.5.1.26). Catalysed by alkyldihydroxyacetonephosphate synthase: RER_50150.
